iguanae_protein (tomstoten/bionetwork_project): genome-scale metabolic model of an organism or community that the file does not name
File iguanae_protein.sbml in the GitHub repository tomstoten/bionetwork_project.

The model has 541 reactions, 601 metabolites and 224 genes. Metabolites by compartment: cytosol 557, extracellular 44.
The model file names no subsystems; reactions are grouped by the subsystem or pathway that their identifiers have in BiGG, VMH, KEGG or MetaCyc, so a group may be only a fragment of its pathway.

Subsystems (reactions, genes):
- Reactions with no subsystem: 104, 38
- Purine metabolism: 49, 35
- Exchange and demand reactions: 46, 0
- Transport: 41, 0
- Pyrimidine metabolism: 37, 34
- Aminoacyl-tRNA biosynthesis: 21, 25
- Glycolysis / Gluconeogenesis: 21, 22
- Pentose phosphate pathway: 11, 10
- One carbon pool by folate: 9, 4
- Glycerolipid metabolism: 8, 8
- Glycerophospholipid metabolism: 8, 5
- Nicotinate and nicotinamide metabolism: 7, 6
- Fatty acid elongation: 7, 1
- Galactose metabolism: 6, 3
- Folate biosynthesis: 6, 1
- Pantothenate and CoA biosynthesis: 6, 4
- Fructose and mannose metabolism: 6, 10
- Drug metabolism - other enzymes: 6, 4
- Selenocompound metabolism: 5, 9
- Methane metabolism: 5, 6
- Porphyrin and chlorophyll metabolism: 5, 6
- Histidine metabolism: 5, 0
- Pentose and glucuronate interconversions: 4, 4
- Riboflavin metabolism: 4, 8
- Starch and sucrose metabolism: 4, 5
- Amino sugar and nucleotide sugar metabolism: 4, 5
- Phenylalanine metabolism: 4, 3
- Propanoate metabolism: 4, 3
- Glycine, serine and threonine metabolism: 4, 5
- Valine, leucine and isoleucine degradation: 4, 1
- Thiamine metabolism: 3, 3
- Pyruvate metabolism: 3, 2
- Vitamin B6 metabolism: 3, 1
- Ubiquinone and other terpenoid-quinone biosynthesis: 3, 2
- Phenylalanine, tyrosine and tryptophan biosynthesis: 3, 2
- Drug metabolism - cytochrome P450: 3, 1
- Cysteine and methionine metabolism: 3, 3
- Glutathione metabolism: 3, 1
- Steroid biosynthesis: 3, 0
- Nitrogen metabolism: 2, 2
- Carbon fixation in photosynthetic organisms: 2, 4
- Taurine and hypotaurine metabolism: 2, 2
- Naphthalene degradation: 2, 1
- Fatty Acid Degradation: 2, 2
- Lipoic acid metabolism: 2, 1
- Alanine, aspartate and glutamate metabolism: 2, 2
- Cyanoamino acid metabolism: 2, 0
- Novobiocin biosynthesis: 2, 0
- Inositol phosphate metabolism: 2, 0
- archaetidylserine and archaetidylethanolamine biosynthesis: 2, 0
- phosphatidylcholine biosynthesis VI: 2, 0
- trichloroethene degradation: 2, 0
- superpathway of (Kdo)2-lipid A biosynthesis: 1, 2
- Sulfur metabolism: 1, 3
- Streptomycin biosynthesis: 1, 1
- Ascorbate and aldarate metabolism: 1, 6
- molybdenum cofactor biosynthesis: 1, 1
- Aminobenzoate degradation: 1, 1
- Carbon fixation pathways in prokaryotes: 1, 1
- Biosynthesis of ansamycins: 1, 2
- Metabolism of xenobiotics by cytochrome P450: 1, 1
- Chloroalkane and chloroalkene degradation: 1, 1
- Tyrosine metabolism: 1, 1
- Retinol metabolism: 1, 1
- ribose phosphorylation: 1, 1
- Caprolactam degradation: 1, 1
- pyruvate fermentation to acetate and lactate I: 1, 5
- Glyoxylate and dicarboxylate metabolism: 1, 2
- superpathway of cytosolic glycolysis (plants), pyruvate dehydrogenase and TCA cycle: 1, 2
- beta-Alanine metabolism: 1, 1
- unsaturated, even numbered fatty acid beta-oxidation: 1, 1
- glycerol degradation V: 1, 1
- Lysine biosynthesis: 1, 1
- Peptidoglycan biosynthesis: 1, 1
- Fatty acid biosynthesis: 1, 1
- Arginine and proline metabolism: 1, 0
- hydrogen production I: 1, 0
- holomycin biosynthesis: 1, 0
- lovastatin biosynthesis: 1, 0
- nitrite-dependent anaerobic methane oxidation: 1, 0
- Citrate cycle (TCA cycle): 1, 0
- superpathway of L-aspartate and L-asparagine biosynthesis: 1, 0
- superpathway of coenzyme A biosynthesis III (mammals): 1, 0
- iron reduction and absorption: 1, 0
- 4-aminophenol degradation: 1, 0
- L-tyrosine degradation III: 1, 0
- nitrogen fixation I (ferredoxin): 1, 0
- urate conversion to allantoin II: 1, 0
- L-phenylalanine degradation III: 1, 0

Biomass reaction Biomass Reaction: 0.4 Protein biosynthesis + 0.15 RNA transcription + 0.05 DNA replication + 0.05 Lipid + 0.2 Cofactor Pool + 20 H2O + 20 ATP => Biomass + 20 ADP + 20 Phosphate